Lactobacillus sakei strain FBL1 (Tjmoutinho/Lactobacillus): Ubiquinone and other terpenoid-quinone biosynthesis
Organism: Latilactobacillus sakei
7 reactions and 1 gene.
The model file names no subsystems; reactions are grouped by the subsystem or pathway that their identifiers have in BiGG, VMH, KEGG or MetaCyc, so a group may be only a fragment of its pathway.

- 2-Oxoglutarate + L-Tyrosine <=> L-Glutamate + p-hydroxyphenylpyruvate in the cytosol. L-Tyrosine:2-oxoglutarate aminotransferase (EC 2.6.1.1, 2.6.1.5, 2.6.1.57), encoded by 1599_._19_._peg_._1769.
- S-Adenosyl-L-methionine + 2-Octaprenyl-6-methoxy-1,4-benzoquinone => S-Adenosyl-homocysteine + H+ + 2-Octaprenyl-3-methyl-6-methoxy-1,4-benzoquinone in the cytosol. rxn03397_c (EC 2.1.1.201), no gene assigned.
- NADPH + O2 + H+ + 2-Octaprenyl-3-methyl-6-methoxy-1,4-benzoquinone => H2O + NADP + 2-Octaprenyl-3-methyl-5-hydroxy-6-methoxy-1,4-benzoquinone in the cytosol. 2-Octaprenyl-3-methyl-6-methoxy-1,4-benzoquinone ,NADPH2:oxygen oxidoreductase (EC 1.14.13.-), no gene assigned.
- S-Adenosyl-L-methionine + 2-Octaprenyl-3-methyl-5-hydroxy-6-methoxy-1,4-benzoquinone => S-Adenosyl-homocysteine + H+ + Ubiquinone-8 in the cytosol. 3-demethylubiquinone-9 3-o-methyltransferase (EC 2.1.1.64), no gene assigned.
- S-Adenosyl-L-methionine + 2-Octaprenyl-6-hydroxyphenol => S-Adenosyl-homocysteine + H+ + 2-Octaprenyl-6-methoxyphenol in the cytosol. S-adenosyl-L-methionine:3-(all-trans-octaprenyl)benzene-1,2-diol 2-O-methyltransferase (EC 2.1.1.222), no gene assigned.
- 4-Hydroxybenzoate + Farnesylfarnesylgeraniol => PPi + H+ + 3-Octaprenyl-4-hydroxybenzoate in the cytosol. all-trans-octaprenyl-diphosphate:4-hydroxybenzoate 3-octaprenyltransferase (EC 2.5.1.-, 2.5.1.39), no gene assigned.
- H+ + 3-Octaprenyl-4-hydroxybenzoate => CO2 + 2-Octaprenylphenol in the cytosol. 3-octaprenyl-4-hydroxybenzoate carboxy-lyase (EC 4.1.1.-), no gene assigned.